Biosynthesis of secondary metabolites - Pseudomyxococcus hansupus (part 2 of 3)
KEGG pathway mym01110
Organism: Pseudomyxococcus hansupus (Prokaryotes > Bacteria > Myxococcota > Pseudomyxococcus)
Genes are placed on KEGG's reference pathway by orthology. The organism may not use every step.
Only part of this genome's gene assignments is listed here.

C5 isoprenoid biosynthesis, mevalonate pathway (module M00095, partly present):
Step 1: Acetyl-CoA <=> Acetoacetyl-CoA. 2 Acetyl-CoA <=> CoA + Acetoacetyl-CoA (R00238, EC 2.3.1.16, 2.3.1.9). Catalysed by acetyl-CoA C-acetyltransferase: A176_003138, A176_007567; acetyl-CoA acyltransferase: A176_001537, A176_001740.
Step 2: Acetoacetyl-CoA + Acetyl-CoA <=> (S)-3-Hydroxy-3-methylglutaryl-CoA. (S)-3-Hydroxy-3-methylglutaryl-CoA + CoA <=> Acetyl-CoA + H2O + Acetoacetyl-CoA (R01978, EC 2.3.3.10). Catalysed by hydroxymethylglutaryl-CoA synthase: A176_002620.
Step 3: (S)-3-Hydroxy-3-methylglutaryl-CoA <=> (R)-Mevalonate. Reaction R02082.
Step 4: (R)-Mevalonate <=> (R)-5-Phosphomevalonate. ATP + (R)-Mevalonate <=> ADP + (R)-5-Phosphomevalonate (R02245, EC 2.7.1.36). Catalysed by mevalonate kinase: A176_001872.
Step 5: (R)-5-Phosphomevalonate <=> (R)-5-Diphosphomevalonate. ATP + (R)-5-Phosphomevalonate <=> ADP + (R)-5-Diphosphomevalonate (R03245, EC 2.7.4.2). Catalysed by phosphomevalonate kinase: A176_001874.
Step 6: (R)-5-Diphosphomevalonate <=> Isopentenyl diphosphate. ATP + (R)-5-Diphosphomevalonate <=> ADP + Orthophosphate + Isopentenyl diphosphate + CO2 (R01121, EC 4.1.1.33). Catalysed by diphosphomevalonate decarboxylase: A176_001873.
Step 7: Isopentenyl diphosphate <=> Dimethylallyl diphosphate (R01123, EC 5.3.3.2). Catalysed by isopentenyl-diphosphate Delta-isomerase: A176_001870.

Ornithine-ammonia cycle (module M00978, partly present):
Step 1: Ammonia <=> L-Glutamine. ATP + L-Glutamate + Ammonia <=> ADP + Orthophosphate + L-Glutamine (R00253, EC 6.3.1.2). Catalysed by glutamine synthetase: A176_001288, A176_006068.
Step 2: L-Glutamine <=> Carbamoyl phosphate. 2 ATP + L-Glutamine + HCO3- + H2O <=> 2 ADP + Orthophosphate + L-Glutamate + Carbamoyl phosphate (R00575, EC 6.3.5.5). Catalysed by carbamoyl-phosphate synthase large subunit: A176_003557; carbamoyl-phosphate synthase small subunit: A176_003401.
Step 3: Carbamoyl phosphate <=> L-Citrulline. Reaction R01398.
Step 4: L-Citrulline <=> N-(L-Arginino)succinate. ATP + L-Citrulline + L-Aspartate <=> AMP + Diphosphate + N-(L-Arginino)succinate (R01954, EC 6.3.4.5). Catalysed by argininosuccinate synthase: A176_001777.
Step 5: N-(L-Arginino)succinate <=> L-Arginine. N-(L-Arginino)succinate <=> Fumarate + L-Arginine (R01086, EC 4.3.2.1). Catalysed by argininosuccinate lyase: A176_001778.
Step 6: L-Arginine <=> CO2 + Ammonia. L-Arginine + 2 H2O <=> L-Ornithine + CO2 + 2 Ammonia (R13308, EC 3.5.3.27). Catalysed by arginine dihydrolase: A176_007654.

Ergothioneine biosynthesis, bacteria, histidine => ergothioneine (module M01062, partly present):
Step 1: L-Glutamate + L-Cysteine => gamma-L-Glutamyl-L-cysteine. ATP + L-Glutamate + L-Cysteine <=> ADP + Orthophosphate + gamma-L-Glutamyl-L-cysteine (R00894, EC 6.3.2.2). Catalysed by glutamate---cysteine ligase: A176_001105.
Step 2: New starting compound: L-Histidine => Hercynine. L-Histidine + 3 S-Adenosyl-L-methionine + H+ <=> Hercynine + 3 S-Adenosyl-L-homocysteine (R01169, EC 2.1.1.44). Catalysed by L-histidine Nalpha-methyltransferase: A176_007054.
Step 3: gamma-L-Glutamyl-L-cysteine + Hercynine => gamma-L-Glutamyl-S-(hercyn-2-yl)-L-cysteine S-oxide. Hercynine + gamma-L-Glutamyl-L-cysteine + Oxygen <=> gamma-L-Glutamyl-S-(hercyn-2-yl)-L-cysteine S-oxide + H2O (R11013, EC 1.14.99.50). Catalysed by gamma-glutamyl hercynylcysteine S-oxide synthase: A176_007056.
Step 4: gamma-L-Glutamyl-S-(hercyn-2-yl)-L-cysteine S-oxide => S-(Hercyn-2-yl)-L-cysteine S-oxide. Reaction R11021.
Step 5: S-(Hercyn-2-yl)-L-cysteine S-oxide => Ergothioneine. Reaction R11023.

Zeaxanthin biosynthesis, lycopene => beta-carotene => zeaxanthin (module M01045, partly present):
Step 1: Lycopene <=> gamma-Carotene (R05341, EC 5.5.1.19). Catalysed by lycopene beta-cyclase: A176_006081.
Step 2: gamma-Carotene <=> beta-Carotene (R03824, EC 5.5.1.19). Catalysed by lycopene beta-cyclase: A176_006081.
Step 3: beta-Carotene <=> beta-Cryptoxanthin. Reaction R07558.
Step 4: beta-Cryptoxanthin <=> Zeaxanthin. Reaction R07559.

Further reactions:
  OPC8-CoA <=> trans-2-Enoyl-OPC8-CoA. OPC8-CoA + FAD <=> trans-2-Enoyl-OPC8-CoA + FADH2 (R07888, EC 1.3.3.6). Catalysed by acyl-CoA oxidase: A176_000458.
  3-Oxo-OPC8-CoA <=> OPC6-CoA. OPC6-CoA + Acetyl-CoA <=> CoA + 3-Oxo-OPC8-CoA (R07891, EC 2.3.1.16). Catalysed by acetyl-CoA acyltransferase: A176_001537, A176_001740.
  OPC6-CoA <=> trans-2-Enoyl-OPC6-CoA. OPC6-CoA + FAD <=> trans-2-Enoyl-OPC6-CoA + FADH2 (R07892, EC 1.3.3.6). Catalysed by acyl-CoA oxidase: A176_000458.
  3-Oxo-OPC6-CoA <=> OPC4-CoA. OPC4-CoA + Acetyl-CoA <=> CoA + 3-Oxo-OPC6-CoA (R07895, EC 2.3.1.16). Catalysed by acetyl-CoA acyltransferase: A176_001537, A176_001740.
  OPC4-CoA <=> trans-2-Enoyl-OPC4-CoA. OPC4-CoA + FAD <=> trans-2-Enoyl-OPC4-CoA + FADH2 (R07896, EC 1.3.3.6). Catalysed by acyl-CoA oxidase: A176_000458.
  3-Oxo-OPC4-CoA <=> (+)-7-Isojasmonic acid CoA. (+)-7-Isojasmonic acid CoA + Acetyl-CoA <=> CoA + 3-Oxo-OPC4-CoA (R07899, EC 2.3.1.16). Catalysed by acetyl-CoA acyltransferase: A176_001537, A176_001740.
  (S)-3-Hydroxy-3-methylglutaryl-CoA <=> (R)-Mevalonate. (R)-Mevalonate + CoA + 2 NAD+ <=> (S)-3-Hydroxy-3-methylglutaryl-CoA + 2 NADH + 2 H+ (R02081, EC 1.1.1.88). Catalysed by hydroxymethylglutaryl-CoA reductase: A176_001871.
  Pyruvate <=> (S)-2-Acetolactate. (S)-2-Acetolactate + CO2 <=> 2 Pyruvate (R00226, EC 2.2.1.6). Catalysed by acetolactate synthase I/II/III large subunit: A176_004183.
  2-Oxobutanoate <=> (S)-2-Aceto-2-hydroxybutanoate. Pyruvate + 2-Oxobutanoate <=> (S)-2-Aceto-2-hydroxybutanoate + CO2 (R08648, EC 2.2.1.6). Catalysed by acetolactate synthase I/II/III large subunit: A176_004183.
  (S)-3-Methyl-2-oxopentanoic acid <=> L-Isoleucine. L-Isoleucine + 2-Oxoglutarate <=> (S)-3-Methyl-2-oxopentanoic acid + L-Glutamate (R02199, EC 2.6.1.42). Catalysed by branched-chain amino acid aminotransferase: A176_004023.
  L-Proline <=> L-Prolyl-[pcp]. L-Proline + Peptidyl-carrier protein + ATP <=> L-Prolyl-[pcp] + AMP + Diphosphate (R06746, EC 6.2.1.53). Catalysed by L-proline---[L-prolyl-carrier protein] ligase: A176_002584.
  L-Prolyl-[pcp] <=> Pyrrole-2-carbonyl-[pcp]. L-Prolyl-[pcp] + 2 Electron-transferring flavoprotein <=> Pyrrole-2-carbonyl-[pcp] + 2 Reduced electron-transferring flavoprotein (R06747, EC 1.3.8.14). Catalysed by L-prolyl-PCP dehydrogenase: A176_002585.
  2-Methoxy-6-all-trans-polyprenyl-1,4-benzoquinol <=> 5-Methoxy-2-methyl-3-(all-trans-polyprenyl)benzene-1,4-diol. S-Adenosyl-L-methionine + 2-Methoxy-6-all-trans-polyprenyl-1,4-benzoquinol <=> S-Adenosyl-L-homocysteine + 5-Methoxy-2-methyl-3-(all-trans-polyprenyl)benzene-1,4-diol (R09737, EC 2.1.1.201). Catalysed by demethylmenaquinone methyltransferase / 2-methoxy-6-polyprenyl-1,4-benzoquinol methylase: A176_003386.
  3,4-Dihydroxy-L-phenylalanine <=> 4,5-seco-Dopa. 3,4-Dihydroxy-L-phenylalanine + Oxygen <=> 4,5-seco-Dopa (R08836, EC 1.13.11.-). Catalysed by 4,5-DOPA dioxygenase extradiol: A176_001025.
  D-Fructose 6-phosphate <=> D-Mannose 6-phosphate. D-Mannose 6-phosphate <=> D-Fructose 6-phosphate (R00772, EC 5.3.1.8). Catalysed by mannose-6-phosphate isomerase: A176_003411.
  D-Mannose 6-phosphate <=> D-Mannose 1-phosphate (R01818, EC 5.4.2.8). Catalysed by phosphomannomutase: A176_001195; phosphomannomutase / phosphoglucomutase: A176_000386.
  D-Mannose 1-phosphate <=> GDP-mannose. GTP + D-Mannose 1-phosphate <=> Diphosphate + GDP-mannose (R00885, EC 2.7.7.13). Catalysed by mannose-1-phosphate guanylyltransferase: A176_004955; mannose-1-phosphate guanylyltransferase: A176_000383.
  Isopenicillin N <=> Penicillin N (R04147, EC 5.1.1.17). Catalysed by isopenicillin-N epimerase: A176_001151.
  D-Glyceraldehyde 3-phosphate + Pyruvate <=> 1-Deoxy-D-xylulose 5-phosphate. Pyruvate + D-Glyceraldehyde 3-phosphate <=> 1-Deoxy-D-xylulose 5-phosphate + CO2 (R05636, EC 2.2.1.7). Catalysed by 1-deoxy-D-xylulose-5-phosphate synthase: A176_002255.
  Anthraniloyl-CoA <=> 2-Methylquinolin-4-ol. Anthraniloyl-CoA + 2 Malonyl-CoA <=> 2-Methylquinolin-4-ol + 3 CO2 + 3 CoA (R12049, EC 2.3.1.-). Catalysed by acyl carrier protein: A176_000252, A176_000497.
  Indoleglycerol phosphate <=> Indole. Indoleglycerol phosphate <=> Indole + D-Glyceraldehyde 3-phosphate (R02340, EC 4.2.1.20). Catalysed by tryptophan synthase alpha chain: A176_000824; tryptophan synthase beta chain: A176_000825.
  L-Methionine <=> S-Adenosyl-L-methionine. Orthophosphate + Diphosphate + S-Adenosyl-L-methionine <=> ATP + L-Methionine + H2O (R00177, EC 2.5.1.6). Catalysed by S-adenosylmethionine synthetase: A176_000364.
  L-4-Hydroxyphenylglycine + L-Arginine + L-Serine <=> Nocardicin G. 5 ATP + 3 L-4-Hydroxyphenylglycine + L-Arginine + L-Serine + H2O <=> 5 AMP + 5 Diphosphate + Nocardicin G + L-4-Hydroxyphenylglycyl-L-arginine (R10880). Catalysed by MbtH protein: A176_003893.
  Lycopene <=> 1-Hydroxy-1,2-dihydrolycopene. Lycopene + H2O <=> 1-Hydroxy-1,2-dihydrolycopene (R07519, EC 4.2.1.131). Catalysed by carotenoid 1,2-hydratase: A176_006083.
  Anhydrorhodovibrin <=> Rhodovibrin. Anhydrorhodovibrin + H2O <=> Rhodovibrin (R07522, EC 4.2.1.131). Catalysed by carotenoid 1,2-hydratase: A176_006083.
  gamma-Carotene <=> 1'-Hydroxy-gamma-carotene. gamma-Carotene + H2O <=> 1'-Hydroxy-gamma-carotene (R07516, EC 4.2.1.131). Catalysed by carotenoid 1,2-hydratase: A176_006083.
  beta-Carotene <=> Echinenone. beta-Carotene + 2 Reduced acceptor + 2 Oxygen <=> Echinenone + 2 Acceptor + 3 H2O (R05345, EC 1.14.99.63). Catalysed by beta-carotene/zeaxanthin 4-ketolase: A176_000846.
  Echinenone <=> Canthaxanthin. Echinenone + 2 Reduced acceptor + 2 Oxygen <=> Canthaxanthin + 2 Acceptor + 3 H2O (R07563, EC 1.14.99.63). Catalysed by beta-carotene/zeaxanthin 4-ketolase: A176_000846.
  Chorismate <=> Prephenate (R01715, EC 5.4.99.5). Catalysed by chorismate mutase / prephenate dehydratase: A176_003766.
  Prephenate <=> Phenylpyruvate. Prephenate <=> Phenylpyruvate + H2O + CO2 (R01373, EC 4.2.1.51). Catalysed by prephenate dehydratase: A176_003767; chorismate mutase / prephenate dehydratase: A176_003766.
  Phenylpyruvate <=> L-Phenylalanine. L-Phenylalanine + 2-Oxoglutarate <=> Phenylpyruvate + L-Glutamate (R00694, EC 2.6.1.1, 2.6.1.9). Catalysed by aspartate aminotransferase: A176_003560, A176_006496; histidinol-phosphate aminotransferase: A176_002672, A176_002870.
  L-Arogenate <=> L-Phenylalanine. L-Arogenate <=> L-Phenylalanine + H2O + CO2 (R00691, EC 4.2.1.51). Catalysed by prephenate dehydratase: A176_003767; chorismate mutase / prephenate dehydratase: A176_003766.
  Cadaverine => N-Hydroxycadaverine. Cadaverine + FADH2 + Oxygen <=> N-Hydroxycadaverine + FAD + H2O (R13598, EC 1.14.13.-). Catalysed by putrescine/cadaverine/1,3-diaminopropane N-hydroxylase: A176_005299.
  trans,trans-Farnesyl diphosphate <=> di-trans,poly-cis-Undecaprenyl diphosphate. trans,trans-Farnesyl diphosphate + 8 Isopentenyl diphosphate <=> di-trans,poly-cis-Undecaprenyl diphosphate + 8 Diphosphate (R06447, EC 2.5.1.31). Catalysed by undecaprenyl diphosphate synthase: A176_004484.
  trans,trans-Farnesyl diphosphate <=> (1E,4S,5E,7R)-Germacra-1(10),5-dien-11-ol. trans,trans-Farnesyl diphosphate + H2O <=> (1E,4S,5E,7R)-Germacra-1(10),5-dien-11-ol + Diphosphate (R07647, EC 4.2.3.22). Catalysed by germacradienol/geosmin synthase: A176_000650.
  (1E,4S,5E,7R)-Germacra-1(10),5-dien-11-ol <=> Geosmin. (1E,4S,5E,7R)-Germacra-1(10),5-dien-11-ol + H2O <=> Geosmin + Acetone (R09487, EC 4.1.99.16). Catalysed by germacradienol/geosmin synthase: A176_000650.
  Acyl-carrier protein + Malonyl-CoA <=> Malonyl-[acyl-carrier protein]. Malonyl-CoA + Acyl-carrier protein <=> CoA + Malonyl-[acyl-carrier protein] (R01626, EC 2.3.1.39). Catalysed by [acyl-carrier-protein] S-malonyltransferase: A176_002121.
  Ultra-long-chain mono-unsaturated trans-2-enoyl-[acyl-carrier protein] <=> Ultra-long-chain mono-unsaturated acyl-[acyl-carrier protein]. Ultra-long-chain mono-unsaturated acyl-[acyl-carrier protein] + NAD+ <=> Ultra-long-chain mono-unsaturated trans-2-enoyl-[acyl-carrier protein] + NADH + H+ (R13269, EC 1.3.1.118). Catalysed by meromycolic acid enoyl-[acyl-carrier protein] reductase: A176_000862.
  Ultra-long-chain di-unsaturated trans-2-enoyl-[acyl-carrier protein] <=> Ultra-long-chain di-unsaturated acyl-[acyl-carrier protein]. Ultra-long-chain di-unsaturated acyl-[acyl-carrier protein] + NAD+ <=> Ultra-long-chain di-unsaturated trans-2-enoyl-[acyl-carrier protein] + NADH + H+ (R13273, EC 1.3.1.118). Catalysed by meromycolic acid enoyl-[acyl-carrier protein] reductase: A176_000862.
  Acetyl-CoA <=> Malonyl-CoA. ATP + Acetyl-CoA + HCO3- <=> ADP + Orthophosphate + Malonyl-CoA (R00742, EC 6.4.1.2). Catalysed by acetyl-CoA carboxylase, biotin carboxylase subunit: A176_001142, A176_001327, A176_005855; acetyl-CoA carboxylase carboxyl transferase subunit alpha: A176_002869; acetyl-CoA carboxylase carboxyl transferase subunit beta: A176_004324; acetyl-CoA carboxylase biotin carboxyl carrier protein: A176_001141, A176_001328.
  Acetaldehyde <=> Acetate. Acetaldehyde + NAD+ + H2O <=> Acetate + NADH + H+ (R00710, EC 1.2.1.3). Catalysed by aldehyde dehydrogenase (NAD+): A176_006381, A176_006382; alcohol / (R,R)-butanediol / aldehyde dehydrogenase: A176_000032.
  Acetate <=> Acetyl-CoA. ATP + Acetate + CoA <=> AMP + Diphosphate + Acetyl-CoA (R00235, EC 6.2.1.1). Catalysed by acetyl-CoA synthetase: A176_001048, A176_004468, A176_006029.
  Propanoyl-CoA + Acetyl-CoA <=> 2-Methylacetoacetyl-CoA. Propanoyl-CoA + Acetyl-CoA <=> CoA + 2-Methylacetoacetyl-CoA (R00927, EC 2.3.1.16). Catalysed by acetyl-CoA acyltransferase: A176_001537, A176_001740.
  cis-beta-D-Glucosyl-2-hydroxycinnamate <=> cis-2-Hydroxycinnamate. cis-beta-D-Glucosyl-2-hydroxycinnamate + H2O <=> cis-2-Hydroxycinnamate + D-Glucose (R04998, EC 3.2.1.21). Catalysed by beta-glucosidase: A176_007476; beta-glucosidase: A176_000330, A176_000596.
  Acetaldehyde <=> Acetate. Acetaldehyde + NADP+ + H2O <=> Acetate + NADPH + H+ (R00711, EC 1.2.1.-). Catalysed by aldehyde dehydrogenase: A176_001845.
  Malonyl-CoA <=> Dodecanoyl-[acyl-carrier protein]. Malonyl-CoA + Acetyl-CoA <=> Dodecanoyl-[acyl-carrier protein] (R11671). Catalysed by 3-oxoacyl-[acyl-carrier protein] reductase: A176_000490, A176_000491, A176_002122, A176_002532, A176_006064, A176_006784, A176_007296; [acyl-carrier-protein] S-malonyltransferase: A176_002121.
  L-Aspartate <=> Oxaloacetate. L-Aspartate + 2-Oxoglutarate <=> Oxaloacetate + L-Glutamate (R00355, EC 2.6.1.1). Catalysed by aspartate aminotransferase: A176_003560, A176_006496.
  Pyruvate <=> Phosphoenolpyruvate. ATP + Pyruvate + H2O <=> AMP + Phosphoenolpyruvate + Orthophosphate (R00199, EC 2.7.9.2). Catalysed by pyruvate, water dikinase: A176_000033.
  Pyruvate <=> Phosphoenolpyruvate. ATP + Pyruvate <=> ADP + Phosphoenolpyruvate (R00200, EC 2.7.1.40). Catalysed by pyruvate kinase: A176_000601, A176_003399.
  Pyruvate <=> Acetyl-CoA. Pyruvate + CoA + NAD+ <=> Acetyl-CoA + CO2 + NADH + H+ (R00209, EC 1.2.1.104). Catalysed by pyruvate dehydrogenase E1 component subunit alpha: A176_004364; pyruvate dehydrogenase E1 component subunit beta: A176_004363; dihydrolipoyl dehydrogenase: A176_002681; pyruvate dehydrogenase E2 component (dihydrolipoyllysine-residue acetyltransferase): A176_002684, A176_004362.
  Oxaloacetate <=> Phosphoenolpyruvate. GTP + Oxaloacetate <=> GDP + Phosphoenolpyruvate + CO2 (R00431, EC 4.1.1.32). Catalysed by phosphoenolpyruvate carboxykinase (GTP): A176_005728.
  Oxaloacetate <=> Phosphoenolpyruvate. ITP + Oxaloacetate <=> IDP + Phosphoenolpyruvate + CO2 (R00726, EC 4.1.1.32). Catalysed by phosphoenolpyruvate carboxykinase (GTP): A176_005728.
  Dopamine <=> 3,4-Dihydroxyphenylacetaldehyde. Dopamine + H2O + Oxygen <=> 3,4-Dihydroxyphenylacetaldehyde + Ammonia + Hydrogen peroxide (R04300, EC 1.4.3.4). Catalysed by monoamine oxidase: A176_001960.
  L-Tyrosine <=> 3-(4-Hydroxyphenyl)pyruvate. L-Tyrosine + 2-Oxoglutarate <=> 3-(4-Hydroxyphenyl)pyruvate + L-Glutamate (R00734, EC 2.6.1.1, 2.6.1.9). Catalysed by aspartate aminotransferase: A176_003560, A176_006496; histidinol-phosphate aminotransferase: A176_002672, A176_002870.
  all-trans-Neurosporene <=> Chloroxanthin. all-trans-Neurosporene + H2O <=> Chloroxanthin (R07532, EC 4.2.1.131). Catalysed by carotenoid 1,2-hydratase: A176_006083.
  Spheroidene <=> Hydroxyspheroidene. Spheroidene + H2O <=> Hydroxyspheroidene (R07536, EC 4.2.1.131). Catalysed by carotenoid 1,2-hydratase: A176_006083.
  Spheroidenone <=> Hydroxyspheroidenone. Spheroidenone + H2O <=> Hydroxyspheroidenone (R07539, EC 4.2.1.131). Catalysed by carotenoid 1,2-hydratase: A176_006083.
  Dimethylallyl diphosphate <=> tRNA containing 6-isopentenyladenosine. Dimethylallyl diphosphate + tRNA adenine <=> Diphosphate + tRNA containing 6-isopentenyladenosine (R01122, EC 2.5.1.75). Catalysed by tRNA dimethylallyltransferase: A176_003201.
  Menaquinone <=> Menaquinol. Menaquinone + H+ + NADH <=> Menaquinol + NAD+ (R02964, EC 1.6.5.2). Catalysed by NAD(P)H dehydrogenase (quinone): A176_001785.
  Phylloquinol <=> Phylloquinone. Phylloquinone + NADH + H+ <=> Phylloquinol + NAD+ (R03816, EC 1.6.5.2). Catalysed by NAD(P)H dehydrogenase (quinone): A176_001785.
  L-Valine <=> 3-Methyl-2-oxobutanoic acid. L-Valine + Pyruvate <=> 3-Methyl-2-oxobutanoic acid + L-Alanine (R01215, EC 2.6.1.66). Catalysed by alanine-synthesizing transaminase: A176_005731.
  L-Valine <=> 3-Methyl-2-oxobutanoic acid. L-Valine + H2O + NAD+ <=> 3-Methyl-2-oxobutanoic acid + Ammonia + NADH + H+ (R01434, EC 1.4.1.9). Catalysed by leucine dehydrogenase: A176_005894.
  L-Isoleucine <=> (S)-3-Methyl-2-oxopentanoic acid. L-Isoleucine + NAD+ + H2O <=> (S)-3-Methyl-2-oxopentanoic acid + Ammonia + NADH + H+ (R02196, EC 1.4.1.9). Catalysed by leucine dehydrogenase: A176_005894.
  2-Oxoglutarate <=> Succinyl-CoA. 2-Oxoglutarate + CoA + NAD+ <=> Succinyl-CoA + CO2 + NADH + H+ (R08549, EC 1.2.1.105). Catalysed by 2-oxoglutarate dehydrogenase E1 component: A176_000861; dihydrolipoyl dehydrogenase: A176_002681; 2-oxoglutarate dehydrogenase E2 component (dihydrolipoamide succinyltransferase): A176_000860.
  L-Glutamate <=> 2-Oxoglutarate. 2 L-Glutamate + NADP+ <=> L-Glutamine + 2-Oxoglutarate + NADPH + H+ (R00114, EC 1.4.1.13). Catalysed by glutamate synthase (NADPH) large chain: A176_002991; glutamate synthase (NADPH) small chain: A176_002990.
  N-Acetyl-L-glutamate <=> N-Acetyl-L-glutamate 5-phosphate. ATP + N-Acetyl-L-glutamate <=> ADP + N-Acetyl-L-glutamate 5-phosphate (R02649, EC 2.7.2.8). Catalysed by acetylglutamate kinase: A176_001780.
  Links L-2,4-Diaminobutanoate and 1,3-Diaminopropane. L-2,4-Diaminobutanoate <=> 1,3-Diaminopropane + CO2 (R07650, EC 4.1.1.86). Catalysed by L-2,4-diaminobutyrate decarboxylase: A176_000052, A176_005296.
  Uroporphyrinogen I <=> Coproporphyrinogen I. Uroporphyrinogen I <=> Coproporphyrinogen I + 4 CO2 (R04972, EC 4.1.1.37). Catalysed by uroporphyrinogen decarboxylase: A176_001536.
  Coproporphyrinogen III <=> Coproporphyrin III. Coproporphyrinogen III + 3 Oxygen <=> Coproporphyrin III + 3 Hydrogen peroxide (R04178, EC 1.3.3.15). Catalysed by protoporphyrinogen/coproporphyrinogen III oxidase: A176_005707.
  Heme <=> Heme O. Heme + H2O + trans,trans-Farnesyl diphosphate <=> Heme O + Diphosphate (R07411, EC 2.5.1.141). Catalysed by heme o synthase: A176_001593.
  Heme O <=> Heme A. Heme O + H2O + 2 Acceptor <=> Heme A + 2 Reduced acceptor (R07412, EC 1.17.99.9). Catalysed by heme a synthase: A176_006416.
  Heme <=> Biliverdin. Heme + 6 Reduced ferredoxin + 3 Oxygen + 6 H+ <=> Biliverdin + Fe2+ + CO + 6 Oxidized ferredoxin + 3 H2O (R11579, EC 1.14.15.20). Catalysed by heme oxygenase (biliverdin-producing, ferredoxin): A176_001235.
  3-Phospho-D-glycerate <=> 3-Phospho-D-glyceroyl phosphate. ATP + 3-Phospho-D-glycerate <=> ADP + 3-Phospho-D-glyceroyl phosphate (R01512, EC 2.7.2.3). Catalysed by phosphoglycerate kinase: A176_004199.
  3-Phospho-D-glycerate <=> 3-Phosphonooxypyruvate. 3-Phospho-D-glycerate + NAD+ <=> 3-Phosphonooxypyruvate + NADH + H+ (R01513, EC 1.1.1.95). Catalysed by D-3-phosphoglycerate dehydrogenase / 2-oxoglutarate reductase: A176_000545.
  L-Serine <=> Pyruvate. L-Serine <=> Pyruvate + Ammonia (R00220, EC 4.3.1.17, 4.3.1.19). Catalysed by L-serine dehydratase: A176_000718; threonine dehydratase: A176_001029; L-serine/L-threonine ammonia-lyase: A176_000728.
  L-Serine <=> O-Phospho-L-serine. O-Phospho-L-serine + H2O <=> L-Serine + Orthophosphate (R00582, EC 3.1.3.3). Catalysed by phosphoserine phosphatase: A176_005879.
  O-Phospho-L-serine <=> 3-Phosphonooxypyruvate. O-Phospho-L-serine + 2-Oxoglutarate <=> 3-Phosphonooxypyruvate + L-Glutamate (R04173, EC 2.6.1.52). Catalysed by phosphoserine aminotransferase: A176_001944.
  L-Serine <=> L-Cysteine. L-Serine + Hydrogen sulfide <=> L-Cysteine + H2O (R00891, EC 4.2.1.22). Catalysed by cystathionine beta-synthase: A176_004957.
  L-Serine <=> L-Cystathionine. L-Serine + L-Homocysteine <=> L-Cystathionine + H2O (R01290, EC 4.2.1.22). Catalysed by cystathionine beta-synthase: A176_004957.
  L-Cystathionine <=> L-Cysteine. L-Cystathionine + H2O <=> L-Cysteine + Ammonia + 2-Oxobutanoate (R01001, EC 4.4.1.1). Catalysed by cystathionine gamma-lyase: A176_004962.
  L-Cystathionine <=> L-Homocysteine. L-Cystathionine + H2O <=> L-Homocysteine + Ammonia + Pyruvate (R01286, EC 4.4.1.13). Catalysed by cysteine-S-conjugate beta-lyase: A176_006008.
  L-Homocysteine <=> L-Methionine. 5-Methyltetrahydrofolate + L-Homocysteine <=> Tetrahydrofolate + L-Methionine (R00946, EC 2.1.1.13). Catalysed by 5-methyltetrahydrofolate--homocysteine methyltransferase: A176_005020.
  2-Oxo-5-methylthiopentanoic acid <=> Homomethionine. 2-Oxo-5-methylthiopentanoic acid + L-Amino acid <=> Homomethionine + 2-Oxo acid (R08622, EC 2.6.1.-). Catalysed by branched-chain amino acid aminotransferase: A176_004023.
  D-Glycerate <=> 2-Phospho-D-glycerate. D-Glycerate + ATP <=> 2-Phospho-D-glycerate + ADP (R08572, EC 2.7.1.165). Catalysed by glycerate 2-kinase: A176_001371.
  2-Phospho-D-glycerate <=> Phosphoenolpyruvate. 2-Phospho-D-glycerate <=> Phosphoenolpyruvate + H2O (R00658, EC 4.2.1.11). Catalysed by enolase 1/2/3: A176_002445.
  2-Phospho-D-glycerate <=> 3-Phospho-D-glycerate (R01518, EC 5.4.2.11, 5.4.2.12). Catalysed by 2,3-bisphosphoglycerate-dependent phosphoglycerate mutase: A176_001411; 2,3-bisphosphoglycerate-independent phosphoglycerate mutase: A176_004337, A176_005754; 2,3-bisphosphoglycerate-dependent phosphoglycerate mutase: A176_004466.
  Ammonia <=> L-Glutamine. L-Glutamine + H2O <=> L-Glutamate + Ammonia (R00256, EC 6.3.5.5). Catalysed by carbamoyl-phosphate synthase large subunit: A176_003557; carbamoyl-phosphate synthase small subunit: A176_003401.
  L-Proline <=> (S)-1-Pyrroline-5-carboxylate. L-Proline + Quinone <=> (S)-1-Pyrroline-5-carboxylate + Hydroquinone (R01253, EC 1.5.5.2). Catalysed by proline dehydrogenase: A176_007119.
  ATP + Glycerol <=> ADP + sn-Glycerol 3-phosphate (R00847, EC 2.7.1.30). Catalysed by glycerol kinase: A176_000074.
  Links D-Glyceraldehyde and D-Glycerate. D-Glyceraldehyde + NAD+ + H2O <=> D-Glycerate + NADH + H+ (R01752, EC 1.2.1.3). Catalysed by aldehyde dehydrogenase (NAD+): A176_006381, A176_006382.
  Links Triacylglycerol and 1,2-Diacyl-sn-glycerol. Triacylglycerol + H2O <=> 1,2-Diacyl-sn-glycerol + Fatty acid (R02250, EC 3.1.1.3). Catalysed by triacylglycerol lipase: A176_000896, A176_001421.
  CDP-diacylglycerol <=> Phosphatidylserine. CDP-diacylglycerol + L-Serine <=> CMP + Phosphatidylserine (R01800, EC 2.7.8.8). Catalysed by CDP-diacylglycerol---serine O-phosphatidyltransferase: A176_004104, A176_005544.
  Phosphatidylserine <=> Phosphatidylethanolamine. Phosphatidylserine <=> Phosphatidylethanolamine + CO2 (R02055, EC 4.1.1.65). Catalysed by phosphatidylserine decarboxylase: A176_003209.
  Phosphatidate <=> CDP-diacylglycerol. CTP + Phosphatidate <=> Diphosphate + CDP-diacylglycerol (R01799, EC 2.7.7.41). Catalysed by phosphatidate cytidylyltransferase: A176_004483.
  Phosphatidate <=> 1-Acyl-sn-glycerol 3-phosphate. Phosphatidate + CoA <=> 1-Acyl-sn-glycerol 3-phosphate + Acyl-CoA (R02241, EC 2.3.1.51). Catalysed by 1-acyl-sn-glycerol-3-phosphate acyltransferase: A176_000880, A176_001362, A176_002955, A176_003617, A176_006022, A176_006864.
  Phosphatidylcholine <=> 1,2-Diacyl-sn-glycerol. Phosphatidylcholine + H2O <=> 1,2-Diacyl-sn-glycerol + Choline phosphate (R01312, EC 3.1.4.3). Catalysed by phospholipase C: A176_001511.
  1,2-Diacyl-sn-glycerol <=> Phosphatidate. ATP + 1,2-Diacyl-sn-glycerol <=> ADP + Phosphatidate (R02240, EC 2.7.1.107). Catalysed by diacylglycerol kinase (ATP): A176_004202; diacylglycerol kinase (ATP): A176_000127.
  Links Triacylglycerol and 1,2-Diacyl-sn-glycerol. Triacylglycerol + CoA <=> 1,2-Diacyl-sn-glycerol + Acyl-CoA (R02251, EC 2.3.1.20). Catalysed by wax synthase / diacylglycerol O-acyltransferase: A176_005841.
  Phosphatidylethanolamine <=> 1,2-Diacyl-sn-glycerol. Phosphatidylethanolamine + H2O <=> 1,2-Diacyl-sn-glycerol + Ethanolamine phosphate (R02052, EC 3.1.4.3). Catalysed by phospholipase C: A176_001511.
  ADP <=> ATP. ATP + NDP <=> ADP + Nucleoside triphosphate (R00331, EC 2.7.4.6). Catalysed by nucleoside-diphosphate kinase: A176_003367.
  L-Ornithine <=> L-Glutamate 5-semialdehyde. L-Ornithine + 2-Oxoglutarate <=> L-Glutamate 5-semialdehyde + L-Glutamate (R00667, EC 2.6.1.13). Catalysed by ornithine--oxo-acid transaminase: A176_007147.
  S-Adenosylmethioninamine + Putrescine <=> Spermidine. S-Adenosylmethioninamine + Putrescine <=> 5'-Methylthioadenosine + Spermidine (R01920, EC 2.5.1.16). Catalysed by spermidine synthase: A176_000656, A176_001470, A176_001755, A176_005778.
  sn-Glycerol 3-phosphate <=> Glycerone phosphate. sn-Glycerol 3-phosphate + NAD+ <=> Glycerone phosphate + NADH + H+ (R00842, EC 1.1.1.94). Catalysed by glycerol-3-phosphate dehydrogenase (NAD(P)+): A176_005651.
  sn-Glycerol 3-phosphate <=> Glycerone phosphate. sn-Glycerol 3-phosphate + NADP+ <=> Glycerone phosphate + NADPH + H+ (R00844, EC 1.1.1.94). Catalysed by glycerol-3-phosphate dehydrogenase (NAD(P)+): A176_005651.
  sn-Glycerol 3-phosphate <=> Glycerone phosphate. sn-Glycerol 3-phosphate + FAD <=> Glycerone phosphate + FADH2 (R00848, EC 1.1.5.3). Catalysed by glycerol-3-phosphate dehydrogenase: A176_007197.
